One subsystem of 1796635.16 (emmamglass/ProbioticsAndWomensHealth), a genome-scale metabolic model of Longicatena caecimuris: 4 reactions and 1 gene.
The model file names no subsystems; reactions are grouped by the subsystem or pathway that their identifiers have in BiGG, VMH, KEGG or MetaCyc, so a group may be only a fragment of its pathway.
Identifiers like liv:LIV_2050 are KEGG genes, often of other species, which seem to stand in for this genome's matching genes.

- Glycochenodeoxycholate + H2O <=> Chenodiol + Glycine in the cytosol. Glycochenodeoxycholate amidohydrolase (EC 3.5.1.24), encoded by liv:LIV_2050.
- Glycocholate + H2O <=> Cholate + Glycine in the cytosol. Glycocholate amidohydrolase (EC 3.5.1.24), encoded by liv:LIV_2050.
- Taurocholate + H2O <=> Taurine + Cholate in the cytosol. Taurocholate amidohydrolase (EC 3.5.1.24), encoded by liv:LIV_2050.
- Taurochenodeoxycholate + H2O <=> Taurine + Chenodiol in the cytosol. chenodeoxycholoyltaurine amidohydrolase (EC 3.5.1.24, 3.5.1.74), encoded by liv:LIV_2050.

Subsystem: Primary bile acid biosynthesis